One subsystem of Serinicoccus-marinus (paromita98/RECONSTRUCTION-OF-GENOME-SCALE-METABOLIC-MODEL), a genome-scale metabolic model of Serinicoccus marinus: 3 reactions and 3 genes.

1. Glycolate oxidase, EC 1.1.99.14
   Glycolate + Ubiquinone-8 → Glyoxalate + Ubiquinol-8  (cytosol)
   Genes: (NZ_CP043808_1_2015062_2016441 or NZ_CP043808_1_250368_248992) and NZ_CP043808_1_2017928_2019112

2. Glycolate:(FAD) 2-oxidoreductase, EC 1.1.99.14
   H+ + FAD + Glycolate → Glyoxalate + FADH2  (cytosol)
   Genes: (NZ_CP043808_1_2015062_2016441 or NZ_CP043808_1_250368_248992) and NZ_CP043808_1_2017928_2019112

3. Glycolate dehydrogenase (NAD), EC 1.1.99.14
   NAD + Glycolate → H+ + NADH + Glyoxalate  (cytosol)
   Genes: (NZ_CP043808_1_2015062_2016441 or NZ_CP043808_1_250368_248992) and NZ_CP043808_1_2017928_2019112

Subsystem: glycolate and glyoxylate degradation III